Pathway: Pyruvate metabolism - Riemerella anatipestifer CH3
KEGG pathway rat00620
Organism: Riemerella anatipestifer CH3 (Prokaryotes > Bacteria > Bacteroidota > Riemerella)
Genes are placed on KEGG's reference pathway by orthology. The organism may not use every step.
Class: Metabolism > Carbohydrate metabolism

Pyruvate oxidation, pyruvate => acetyl-CoA (module M00307, complete in this genome):
Step 1: Pyruvate + Thiamin diphosphate => 2-(alpha-Hydroxyethyl)thiamine diphosphate. Pyruvate + Thiamin diphosphate <=> 2-(alpha-Hydroxyethyl)thiamine diphosphate + CO2 (R00014, EC 1.2.4.1). Catalysed by pyruvate dehydrogenase E1 component subunit alpha: M949_0542; pyruvate dehydrogenase E1 component subunit beta: M949_1779.
Step 2: 2-(alpha-Hydroxyethyl)thiamine diphosphate + Enzyme N6-(lipoyl)lysine <=> [Dihydrolipoyllysine-residue acetyltransferase] S-acetyldihydrolipoyllysine + Thiamin diphosphate (R03270, EC 1.2.4.1). Catalysed by pyruvate dehydrogenase E1 component subunit alpha: M949_0542; pyruvate dehydrogenase E1 component subunit beta: M949_1779.
Step 3: [Dihydrolipoyllysine-residue acetyltransferase] S-acetyldihydrolipoyllysine <=> Acetyl-CoA + Enzyme N6-(dihydrolipoyl)lysine. Acetyl-CoA + Enzyme N6-(dihydrolipoyl)lysine <=> CoA + [Dihydrolipoyllysine-residue acetyltransferase] S-acetyldihydrolipoyllysine (R02569, EC 2.3.1.12). Catalysed by pyruvate dehydrogenase E2 component (dihydrolipoyllysine-residue acetyltransferase): M949_0543.
Alternative to steps 1-3: Pyruvate => Acetyl-CoA. Pyruvate + CoA + NAD+ <=> Acetyl-CoA + CO2 + NADH + H+ (R00209, EC 1.2.1.104). Catalysed by pyruvate dehydrogenase E1 component subunit alpha: M949_0542; pyruvate dehydrogenase E1 component subunit beta: M949_1779; dihydrolipoyl dehydrogenase: M949_1966, M949_1696; pyruvate dehydrogenase E2 component (dihydrolipoyllysine-residue acetyltransferase): M949_0543.
Step 4: Enzyme N6-(dihydrolipoyl)lysine <=> Enzyme N6-(lipoyl)lysine. Enzyme N6-(dihydrolipoyl)lysine + NAD+ <=> Enzyme N6-(lipoyl)lysine + NADH + H+ (R07618, EC 1.8.1.4). Catalysed by dihydrolipoyl dehydrogenase: M949_1966, M949_1696.

Further reactions:
(S)-Malate <=> Pyruvate + CO2. (S)-Malate + NADP+ <=> Pyruvate + CO2 + NADPH + H+ (R00216, EC 1.1.1.40). Catalysed by malate dehydrogenase (oxaloacetate-decarboxylating)(NADP+): M949_0847.
Oxaloacetate <=> (S)-Malate. (S)-Malate + NAD+ <=> Oxaloacetate + NADH + H+ (R00342, EC 1.1.1.37). Catalysed by malate dehydrogenase: M949_1734.
Phosphoenolpyruvate => Pyruvate. ATP + Pyruvate <=> ADP + Phosphoenolpyruvate (R00200, EC 2.7.1.40). Catalysed by pyruvate kinase: M949_1382.
Acetate <=> Acetyl adenylate. ATP + Acetate <=> Diphosphate + Acetyl adenylate (R00316, EC 6.2.1.1). Catalysed by acetyl-CoA synthetase: M949_2145.
Acetyl adenylate <=> Acetyl-CoA. Acetyl adenylate + CoA <=> AMP + Acetyl-CoA (R00236, EC 6.2.1.1). Catalysed by acetyl-CoA synthetase: M949_2145.
Acetyl-CoA => Acetoacetyl-CoA. 2 Acetyl-CoA <=> CoA + Acetoacetyl-CoA (R00238, EC 2.3.1.9). Catalysed by acetyl-CoA C-acetyltransferase: M949_1665.
Acetyl-CoA => Malonyl-CoA. ATP + Acetyl-CoA + HCO3- <=> ADP + Orthophosphate + Malonyl-CoA (R00742, EC 6.4.1.2). Catalysed by acetyl-CoA carboxylase, biotin carboxylase subunit: M949_1356; acetyl-CoA carboxylase carboxyl transferase subunit alpha: M949_1497; acetyl-CoA carboxylase carboxyl transferase subunit beta: M949_1423; acetyl-CoA carboxylase biotin carboxyl carrier protein: M949_1355.
Oxaloacetate <=> Phosphoenolpyruvate. ATP + Oxaloacetate <=> ADP + Phosphoenolpyruvate + CO2 (R00341, EC 4.1.1.49). Catalysed by phosphoenolpyruvate carboxykinase (ATP): M949_1243.
Phosphoenolpyruvate => Pyruvate. Nucleoside triphosphate + Pyruvate <=> NDP + Phosphoenolpyruvate (R02320, EC 2.7.1.40). Catalysed by pyruvate kinase: M949_1382.
(S)-Malate <=> Fumarate. (S)-Malate <=> Fumarate + H2O (R01082, EC 4.2.1.2). Catalysed by fumarate hydratase, class I: M949_0953.
Acetaldehyde <=> Acetate. Acetaldehyde + NAD+ + H2O <=> Acetate + NADH + H+ (R00710, EC 1.2.1.3). Catalysed by aldehyde dehydrogenase (NAD+): M949_1319.
(R)-S-Lactoylglutathione => (R)-Lactate. (R)-S-Lactoylglutathione + H2O <=> Glutathione + (R)-Lactate (R01736, EC 3.1.2.6). Catalysed by hydroxyacylglutathione hydrolase: M949_1185, M949_1027, M949_1888.
Methylglyoxal => (R)-Lactate. (R)-Lactate <=> Methylglyoxal + H2O (R09796, EC 4.2.1.130). Catalysed by D-lactate dehydratase / protein deglycase: M949_1586.

Compounds on the reference map, across all species:
Pyruvate; Acetyl-CoA; Acetate; Oxaloacetate; Succinate; Formate; Thiamin diphosphate; Phosphoenolpyruvate; Malonyl-CoA; Acetaldehyde; Fumarate; (S)-Malate; (S)-Lactate; Acetyl phosphate; (R)-Lactate; Acetoacetyl-CoA; (S)-Lactaldehyde; Ethanol; Methylglyoxal; (R)-Lactaldehyde; (R)-2-Hydroxybutane-1,2,4-tricarboxylate; (R)-2-Ethylmalate; alpha-Isopropylmalate; Acetylenedicarboxylate; (R)-S-Lactoylglutathione; 2-Hydroxyethylenedicarboxylate; 2-(alpha-Hydroxyethyl)thiamine diphosphate; Acetyl adenylate; 2-Propylmalate; Enzyme N6-(lipoyl)lysine; Enzyme N6-(dihydrolipoyl)lysine; [Dihydrolipoyllysine-residue acetyltransferase] S-acetyldihydrolipoyllysine

Modules complete in this genome:
Pyruvate oxidation, pyruvate => acetyl-CoA (M00307)

Related pathways:
Glycolysis / Gluconeogenesis; Citrate cycle (TCA cycle); Fatty acid biosynthesis; Alanine, aspartate and glutamate metabolism; Glycine, serine and threonine metabolism; Valine, leucine and isoleucine biosynthesis; Lysine biosynthesis; Glyoxylate and dicarboxylate metabolism; Propanoate metabolism; Butanoate metabolism; Nicotinate and nicotinamide metabolism
